Ubiquinone and other terpenoid-quinone biosynthesis - Chlamydia trachomatis L2b/Ams5
KEGG pathway ctlz00130
Organism: Chlamydia trachomatis L2b/Ams5 (Prokaryotes > Bacteria > Chlamydiota > Chlamydia)
The steps and any description are KEGG's general ones. This genome's genes are matched to them by orthology.
Class: Metabolism > Metabolism of cofactors and vitamins

[Reactions]
  4-Hydroxybenzoate + all-trans-Polyprenyl diphosphate => 4-Hydroxy-3-polyprenylbenzoate. all-trans-Polyprenyl diphosphate + 4-Hydroxybenzoate <=> 4-Hydroxy-3-polyprenylbenzoate + Diphosphate (R05000, EC 2.5.1.39). Catalysed by 4-hydroxybenzoate polyprenyltransferase: L2BAMS5_00223.
  2-Methoxy-6-all-trans-polyprenyl-1,4-benzoquinol => 5-Methoxy-2-methyl-3-(all-trans-polyprenyl)benzene-1,4-diol. S-Adenosyl-L-methionine + 2-Methoxy-6-all-trans-polyprenyl-1,4-benzoquinol <=> S-Adenosyl-L-homocysteine + 5-Methoxy-2-methyl-3-(all-trans-polyprenyl)benzene-1,4-diol (R09737, EC 2.1.1.201). Catalysed by demethylmenaquinone methyltransferase / 2-methoxy-6-polyprenyl-1,4-benzoquinol methylase: L2BAMS5_00447.
  Demethylmenaquinol => Menaquinol. Demethylmenaquinol + S-Adenosyl-L-methionine <=> Menaquinol + S-Adenosyl-L-homocysteine (R09736, EC 2.1.1.163). Catalysed by demethylmenaquinone methyltransferase / 2-methoxy-6-polyprenyl-1,4-benzoquinol methylase: L2BAMS5_00447.
  4-Hydroxy-3-polyprenylbenzoate => 2-Polyprenylphenol. 2-Polyprenylphenol + CO2 <=> 4-Hydroxy-3-polyprenylbenzoate (R04985, EC 4.1.1.98). Catalysed by flavin prenyltransferase: L2BAMS5_00224.
  3-[(1-Carboxyvinyl)oxy]benzoate => 6-Amino-6-deoxyfutalosine. S-Adenosyl-L-methionine + 3-[(1-Carboxyvinyl)oxy]benzoate + H2O <=> 6-Amino-6-deoxyfutalosine + L-Methionine + HCO3- (R10667, EC 2.5.1.120). Catalysed by aminodeoxyfutalosine synthase: L2BAMS5_00445.
  Dehypoxanthine futalosine => Cyclic dehypoxanthine futalosine. Dehypoxanthine futalosine + S-Adenosyl-L-methionine <=> Cyclic dehypoxanthine futalosine + 5'-Deoxyadenosine + L-Methionine (R08588, EC 1.21.98.1). Catalysed by cyclic dehypoxanthinyl futalosine synthase: L2BAMS5_00816.
  2-Polyprenyl-6-methoxy-1,4-benzoquinone + S-Adenosyl-L-methionine <=> 2-Polyprenyl-3-methyl-6-methoxy-1,4-benzoquinone + S-Adenosyl-L-homocysteine (R08774). Catalysed by demethylmenaquinone methyltransferase / 2-methoxy-6-polyprenyl-1,4-benzoquinol methylase: L2BAMS5_00447.
